Glycolysis / Gluconeogenesis in Campylobacter concisus
Subsystem of 199.248 (emmamglass/ProbioticsAndWomensHealth), a genome-scale metabolic model of Campylobacter concisus. It holds 18 reactions and 19 genes.
The model file names no subsystems; reactions are grouped by the subsystem or pathway that their identifiers have in BiGG, VMH, KEGG or MetaCyc, so a group may be only a fragment of its pathway.
The model names genes by KEGG entries, such as ccoc:CCON33237_0495. These are probably homologs, not this organism's own genes.

reaction | equation | compartment | EC | gene rule | PMID
rxn35519_c: ATP:oxaloacetate carboxy-lyase (transphosphorylating) | ATP + Oxaloacetate ⇌ ADP + CO2 + Phosphoenolpyruvate | cytosol | 4.1.1.49 | ccoc:CCON33237_0495 | -
rxn37953_c: 14-3-2-protein | 2-Phospho-D-glycerate ⇌ H2O + Phosphoenolpyruvate | cytosol | 4.2.1.11 | ccoc:CCON33237_1664 | -
rxn35242_c: ATP:pyruvate 2-O-phosphotransferase | ADP + Phosphoenolpyruvate + H+ ⇌ ATP + Pyruvate | cytosol | 2.7.1.40 | ccoc:CCON33237_1542 | -
rxn31361_c: pyruvate dehydrogenase E1 component alpha subunit | Pyruvate + TPP + H+ → CO2 + 2-Hydroxyethyl-ThPP | cytosol | 1.2.4.1, 2.2.1.6, 4.1.1.1 | ccoc:CCON33237_1017 or cco:CCC13826_0139 | -
rxn35453_c: pyruvate synthase | CoA + Pyruvate + 2 Oxidizedferredoxin ⇌ CO2 + Acetyl-CoA + H+ + 2 Reducedferredoxin | cytosol | 1.2.7.-, 1.2.7.1 | ccoc:CCON33237_0991 or ccoc:CCON33237_0992 or ccoc:CCON33237_1610 | -
rxn00305_c: Gtp:Oxaloacetate Carboxy-Lyase (Adding Gtp;Phosphoenolpyruvate-Forming) | Oxaloacetate + GTP ⇌ CO2 + GDP + Phosphoenolpyruvate | cytosol | 4.1.1.32 | tbz:BK011_03200 | -
rxn30665_c: D-fructose 1,6-diphosphatase | 1,6-di-O-phosphonato-beta-D-fructofuranose + H2O ⇌ 6-O-phosphonato-beta-D-fructofuranose + Phosphate | cytosol | 3.1.3.11 | ccoc:CCON33237_0574 | -
rxn38399_c: RXN-6182 | 6-O-phosphonato-alpha-D-glucopyranose ⇌ 6-O-phosphonato-beta-D-fructofuranose | cytosol | 5.3.1.9 | ccoc:CCON33237_1355 | -
rxn33867_c: Phosphoglucomutase | Glucose-1-phosphate ⇌ D-glucose-6-phosphate | cytosol | 5.4.2.2, 5.4.2.5 | scou:SCORR_v1c07590 or ccoc:CCON33237_1181 | -
rxn34220_c: Glucose-6-Phosphate Isomerase | D-glucose-6-phosphate ⇌ beta-D-Glucose 6-phosphate | cytosol | 5.1.3.15, 5.3.1.9 | ccoc:CCON33237_1355 | -
rxn33486_c: Glucose-6-Phosphate Isomerase | beta-D-Glucose 6-phosphate ⇌ D-fructose-6-phosphate | cytosol | 5.3.1.9 | ccoc:CCON33237_1355 | -
rxn38097_c: 1,6-Diphosphofructose aldolase | 1,6-di-O-phosphonato-beta-D-fructofuranose ⇌ Glycerone-phosphate + Glyceraldehyde3-phosphate | cytosol | 4.1.2.13 | ccoc:CCON33237_1271 | -
rxn33035_c: Triosephosphate Isomerase | Glyceraldehyde3-phosphate ⇌ Glycerone-phosphate | cytosol | 5.3.1.1 | ccoc:CCON33237_1485 | -
rxn38113_c: 3-phosphoglyceraldehyde dehydrogenase | NAD + Phosphate + Glyceraldehyde3-phosphate ⇌ NADH + H+ + 1,3-Bisphospho-D-glycerate | cytosol | 1.2.1.12, 1.2.1.59 | ccoc:CCON33237_1487 | -
rxn38257_c: 3-PGK | ATP + 3-Phosphoglycerate ⇌ ADP + 1,3-Bisphospho-D-glycerate | cytosol | 2.7.2.3 | ccoc:CCON33237_1486 | -
rxn00519_c: Itp:Oxaloacetate Carboxy-Lyase (Adding Itp; Phosphoenolpyruvate-Forming) | Oxaloacetate + ITP → CO2 + Phosphoenolpyruvate + IDP | cytosol | 4.1.1.32 | tbz:BK011_03200 | -
rxn31362_c: Aldehyde Dehydrogenase, Putative (Aldh) | H2O + NAD + Acetaldehyde ⇌ NADH + Acetate + 2 H+ | cytosol | 1.2.1.3, 1.2.1.5 | ccoc:CCON33237_0809 | -
rxn35234_c: 2-Phospho-D-glycerate 2,3-phosphomutase | 3-Phosphoglycerate ⇌ 2-Phospho-D-glycerate | cytosol | 5.4.2.1, 5.4.2.11, 5.4.2.12 | ccoc:CCON33237_1496 | -